GCF_039521305.1 (pascalaldo/bigg_models_data): Valine, leucine, and isoleucine metabolism
Organism: an organism or community that the file does not name
17 reactions and 15 genes.
The model file names no subsystems; reactions are grouped by the subsystem or pathway that their identifiers have in BiGG, VMH, KEGG or MetaCyc, so a group may be only a fragment of its pathway.

- (R)-2,3-Dihydroxy-3-methylbutanoate -> 3-Methyl-2-oxobutanoate + H2O in the cytosol. Dihydroxy-acid dehydratase (2,3-dihydroxy-3-methylbutanoate) (EC 4.2.1.9), encoded by CLOINNGCF_039521305_01435.
- 3-Methyl-2-oxobutanoate + Acetyl-CoA + H2O -> 3-Carboxy-3-hydroxy-4-methylpentanoate + Coenzyme A + H+ in the cytosol. 2-isopropylmalate synthase (EC 2.3.3.13), encoded by CLOINNGCF_039521305_04450.
- 2-Isopropylmaleate + H2O <-> 3-Carboxy-3-hydroxy-4-methylpentanoate in the cytosol. 2-isopropylmalate hydratase (EC 4.2.1.33), encoded by CLOINNGCF_039521305_04440 and CLOINNGCF_039521305_04445.
- 2-Oxoglutarate + L-Valine <-> 3-Methyl-2-oxobutanoate + L-Glutamate in the cytosol. Valine transaminase (EC 2.6.1.42, 2.6.1.6), encoded by CLOINNGCF_039521305_02110.
- 3-Methyl-2-oxobutanoate + L-Alanine <-> Pyruvate + L-Valine in the cytosol. Valine-pyruvate aminotransferase (EC 2.6.1.66), encoded by CLOINNGCF_039521305_11985.
- 2-Oxobutanoate + H+ + Pyruvate -> (S)-2-Aceto-2-hydroxybutanoate + CO2 in the cytosol. 2-aceto-2-hydroxybutanoate synthase (EC 2.2.1.6), encoded by CLOINNGCF_039521305_01450 or CLOINNGCF_039521305_08590 or CLOINNGCF_039521305_08595 or (CLOINNGCF_039521305_01450 and CLOINNGCF_039521305_08595) or (CLOINNGCF_039521305_08590 and CLOINNGCF_039521305_08595).
- (S)-2-Aceto-2-hydroxybutanoate + H+ + Nicotinamide adenine dinucleotide phosphate - reduced <-> (R)-2,3-Dihydroxy-3-methylpentanoate + Nicotinamide adenine dinucleotide phosphate in the cytosol. Ketol-acid reductoisomerase (2-Acetolactate) (EC 1.1.1.86), encoded by CLOINNGCF_039521305_01440.
- (R)-2,3-Dihydroxy-3-methylpentanoate -> (S)-3-Methyl-2-oxopentanoate + H2O in the cytosol. Dihydroxy-acid dehydratase (2,3-dihydroxy-3-methylpentanoate) (EC 4.2.1.9), encoded by CLOINNGCF_039521305_01435.
- 2-Oxoglutarate + L-Isoleucine <-> (S)-3-Methyl-2-oxopentanoate + L-Glutamate in the cytosol. Isoleucine transaminase (EC 2.6.1.42), encoded by CLOINNGCF_039521305_02110.
- 2-Oxoglutarate + L-Leucine <-> 4-Methyl-2-oxopentanoate + L-Glutamate in the cytosol. Leucine transaminase (EC 2.6.1.42, 2.6.1.6, 2.6.1.67), encoded by CLOINNGCF_039521305_02110.
- H+ + 2 Pyruvate -> (S)-2-Acetolactate + CO2 in the cytosol. Acetolactate synthase (EC 2.2.1.6), encoded by CLOINNGCF_039521305_01450 or CLOINNGCF_039521305_08590 or CLOINNGCF_039521305_08595 or (CLOINNGCF_039521305_08590 and CLOINNGCF_039521305_08595).
- (R)-2,3-Dihydroxy-3-methylbutanoate + Nicotinamide adenine dinucleotide phosphate <-> (S)-2-Acetolactate + H+ + Nicotinamide adenine dinucleotide phosphate - reduced in the cytosol. Ketol-acid reductoisomerase (2,3-dihydroxy-3-methylbutanoate) (EC 1.1.1.383, 1.1.1.86), encoded by CLOINNGCF_039521305_01440.
- 3-Carboxy-2-hydroxy-4-methylpentanoate + Nicotinamide adenine dinucleotide -> 3-Carboxy-4-methyl-2-oxopentanoate + H+ + Nicotinamide adenine dinucleotide - reduced in the cytosol. 3-isopropylmalate dehydrogenase (EC 1.1.1.85), encoded by CLOINNGCF_039521305_03550 or CLOINNGCF_039521305_04435.
- 3-Carboxy-4-methyl-2-oxopentanoate + H+ -> 4-Methyl-2-oxopentanoate + CO2 in the cytosol. 2-Oxo-4-methyl-3-carboxypentanoate decarboxylation (EC 1.1.1.85), encoded by CLOINNGCF_039521305_03550 or CLOINNGCF_039521305_04435 (can also be spontaneous).
- 3-Carboxy-2-hydroxy-4-methylpentanoate <-> 2-Isopropylmaleate + H2O in the cytosol. 3-isopropylmalate dehydratase (EC 4.2.1.33), encoded by CLOINNGCF_039521305_04440 and CLOINNGCF_039521305_04445.
- Flavin adenine dinucleotide oxidized + 2-methylbutanoyl-CoA -> Trans-2-Methylbut-2-enoyl-CoA + Flavin adenine dinucleotide reduced + 4 H+ in the cytosol. MB2CFO, encoded by CLOINNGCF_039521305_02300.
- L-Threonine -> 2-Oxobutanoate + Ammonium in the cytosol. L-threonine deaminase (EC 4.3.1.19), encoded by CLOINNGCF_039521305_01455 or CLOINNGCF_039521305_13220.